Pathway: Glycolysis / Gluconeogenesis - Treponema pallidum subsp. pertenue Gauthier
KEGG pathway tpg00010
Organism: Treponema pallidum subsp. pertenue Gauthier (Prokaryotes > Bacteria > Spirochaetota > Treponema)
Projected from a reference pathway through KEGG orthologs, so not all of it need apply to this organism.
Class: Metabolism > Carbohydrate metabolism

Glycolysis (Embden-Meyerhof pathway), glucose => pyruvate (module M00001, partly present):
Step 1: alpha-D-Glucose => alpha-D-Glucose 6-phosphate. ATP + alpha-D-Glucose <=> ADP + alpha-D-Glucose 6-phosphate (R01786, EC 2.7.1.1). Catalysed by hexokinase: TPEGAU_0505.
Step 2: alpha-D-Glucose 6-phosphate <=> D-Fructose 6-phosphate (R13199, EC 5.3.1.9). Catalysed by glucose-6-phosphate isomerase: pgi (TPEGAU_0475).
Step 3: D-Fructose 6-phosphate => D-Fructose 1,6-bisphosphate. ATP + D-Fructose 6-phosphate <=> ADP + D-Fructose 1,6-bisphosphate (R00756, EC 2.7.1.11). Catalysed by 6-phosphofructokinase 1: pfk (TPEGAU_0108).
Step 4: D-Fructose 1,6-bisphosphate <=> Glycerone phosphate + D-Glyceraldehyde 3-phosphate (R01068, EC 4.1.2.13). Catalysed by fructose-bisphosphate aldolase, class II: fbaB (TPEGAU_0662).
Step 5: Glycerone phosphate <=> D-Glyceraldehyde 3-phosphate. D-Glyceraldehyde 3-phosphate <=> Glycerone phosphate (R01015, EC 5.3.1.1). Catalysed by triosephosphate isomerase (TIM): tpiA (TPEGAU_0537).
Step 6: D-Glyceraldehyde 3-phosphate <=> 3-Phospho-D-glyceroyl phosphate. D-Glyceraldehyde 3-phosphate + Orthophosphate + NAD+ <=> 3-Phospho-D-glyceroyl phosphate + NADH + H+ (R01061, EC 1.2.1.12). Catalysed by glyceraldehyde 3-phosphate dehydrogenase (phosphorylating): gap (TPEGAU_0844).
Step 7: 3-Phospho-D-glyceroyl phosphate <=> 3-Phospho-D-glycerate. ATP + 3-Phospho-D-glycerate <=> ADP + 3-Phospho-D-glyceroyl phosphate (R01512, EC 2.7.2.3). Catalysed by phosphoglycerate kinase: pgk (TPEGAU_0538).
Step 8: 3-Phospho-D-glycerate <=> 2-Phospho-D-glycerate. 2-Phospho-D-glycerate <=> 3-Phospho-D-glycerate (R01518, EC 5.4.2.11). Catalysed by 2,3-bisphosphoglycerate-dependent phosphoglycerate mutase: TPEGAU_0168.
Step 9: 2-Phospho-D-glycerate <=> Phosphoenolpyruvate. 2-Phospho-D-glycerate <=> Phosphoenolpyruvate + H2O (R00658, EC 4.2.1.11). Catalysed by enolase 1/2/3: eno (TPEGAU_0817).
Step 10: Phosphoenolpyruvate => Pyruvate. Reaction R00200. No gene is listed for this step.

Gluconeogenesis, oxaloacetate => fructose-6P (module M00003, partly present):
Step 1: Oxaloacetate => Phosphoenolpyruvate. GTP + Oxaloacetate <=> GDP + Phosphoenolpyruvate + CO2 (R00431, EC 4.1.1.32). Catalysed by phosphoenolpyruvate carboxykinase (GTP): pckG (TPEGAU_0122). Alternatively: ITP + Oxaloacetate <=> IDP + Phosphoenolpyruvate + CO2 (R00726, EC 4.1.1.32). Catalysed by phosphoenolpyruvate carboxykinase (GTP): pckG.
Step 2: Phosphoenolpyruvate <=> 2-Phospho-D-glycerate. Reaction R00658 (eno), as in step 9 of module M00001.
Step 3: 2-Phospho-D-glycerate <=> 3-Phospho-D-glycerate. Reaction R01518 (TPEGAU_0168), as in step 8 of module M00001.
Step 4: 3-Phospho-D-glycerate <=> 3-Phospho-D-glyceroyl phosphate. Reaction R01512 (pgk), as in step 7 of module M00001.
Step 5: 3-Phospho-D-glyceroyl phosphate <=> D-Glyceraldehyde 3-phosphate. Reaction R01061 (gap), as in step 6 of module M00001.
Step 6: D-Glyceraldehyde 3-phosphate <=> Glycerone phosphate. Reaction R01015 (tpiA), as in step 5 of module M00001.
Step 7: Glycerone phosphate + D-Glyceraldehyde 3-phosphate <=> D-Fructose 1,6-bisphosphate. Reaction R01068 (fbaB), as in step 4 of module M00001.
Step 8: D-Fructose 1,6-bisphosphate => D-Fructose 6-phosphate. Reaction R00762. No gene is listed for this step.

Further reactions:
* Pyruvate <=> Acetyl-CoA. 2 Reduced ferredoxin + Acetyl-CoA + CO2 + 2 H+ <=> 2 Oxidized ferredoxin + Pyruvate + CoA (R01196, EC 1.2.7.1). Catalysed by pyruvate-ferredoxin/flavodoxin oxidoreductase: TPEGAU_0939.
* beta-D-Glucose => beta-D-Glucose 6-phosphate. ATP + beta-D-Glucose <=> ADP + beta-D-Glucose 6-phosphate (R01600, EC 2.7.1.1). Catalysed by hexokinase: TPEGAU_0505.
* alpha-D-Glucose 6-phosphate <=> beta-D-Glucose 6-phosphate (R02739, EC 5.3.1.9). Catalysed by glucose-6-phosphate isomerase: pgi.
* alpha-D-Glucose 6-phosphate <=> beta-D-Fructose 6-phosphate (R02740, EC 5.3.1.9). Catalysed by glucose-6-phosphate isomerase: pgi.
* D-Fructose 6-phosphate <=> D-Fructose 1,6-bisphosphate. Diphosphate + D-Fructose 6-phosphate <=> Orthophosphate + D-Fructose 1,6-bisphosphate (R00764, EC 2.7.1.90). Catalysed by diphosphate-dependent phosphofructokinase: pfp (TPEGAU_0542).
* Pyruvate <=> Phosphoenolpyruvate. ATP + Pyruvate + Orthophosphate <=> AMP + Phosphoenolpyruvate + Diphosphate (R00206, EC 2.7.9.1). Catalysed by pyruvate, orthophosphate dikinase: ppdK (TPEGAU_0746).
* D-Glucose 1-phosphate <=> alpha-D-Glucose 6-phosphate (R00959, EC 5.4.2.2). Catalysed by phosphoglucomutase: TPEGAU_0642.

Modules complete in this genome:
* Pyruvate oxidation, pyruvate => acetyl-CoA (M00307)
